SRR9220271.asm1 (Gibbons-Lab/2021_microbiome_course_data): Redox Metabolism
Organism: an organism or community that the file does not name
4 reactions and 5 genes.
The model file names no subsystems; reactions are grouped by the subsystem or pathway that their identifiers have in BiGG, VMH, KEGG or MetaCyc, so a group may be only a fragment of its pathway.

reaction | equation | compartment | EC | gene rule | PMID
Aldehyde dehydrogenase  formaldehyde  NAD | Formaldehyde + H2O + Nicotinamide adenine dinucleotide => Formate + 2 H+ + Nicotinamide adenine dinucleotide - reduced | cytosol | 1.2.1.46 | k141_36_13 or k141_42_45 or k141_42_96 | -
Nitronate Monooxygenase | Ethanolamine + Reduced FMN + O2 => Acetaldehyde + FMN C17H19N4O9P + Nitrite + 6 H+ | cytosol | - | - | -
CMCBTFL | Carboxymycobactin T (R=8 carbon, final carbon is carboxyl group) [cytosol] + Iron (Fe3+) [extracellular space] => Iron(III) chelated carboxymycobactin T (R=8 carbon, final carbon is carboxyl group) [cytosol] | several | - | k141_24_191 and k141_49_152 | -
CMCBTFU | Iron(III) chelated carboxymycobactin T (R=8 carbon, final carbon is carboxyl group) => Carboxymycobactin T (R=8 carbon, final carbon is carboxyl group) + Iron (Fe3+) + H+ | cytosol | - | k141_24_191 and k141_49_152 | -

Genes: k141_36_13, k141_42_45, k141_42_96, k141_24_191, k141_49_152